Drug metabolism in Homo sapiens (part 4 of 4)
Subsystem of blankName (saracardoso/Metabolic_Models), a genome-scale metabolic model of Homo sapiens. It holds 572 reactions and 55 genes.

426. glucuronidation of atorvastatin lactone to atorvastain lactone ether glucuronide (G3) in hepatocytes (MAR12517), EC 2.4.1.17
   UDP-glucuronate + atorvastatin-lactone -> H+ + UDP + atorvastatin-lactone-ether-glucuronide / G3  (endoplasmic reticulum)
   Genes: UGT2B7 or UGT1A1 or UGT1A8 or UGT1A3 or UGT1A4
   Evidence: PMID 17470524 Closed in the default model.

427. spontaneous conversion of atorvastain lactone ether glucuronide (G3) to atorvastatin-lactone in hepatocytes (MAR12521)
   H2O + atorvastatin-lactone-ether-glucuronide / G3 -> glucuronate + atorvastatin-lactone  (endoplasmic reticulum)
   Evidence: PMID 17470524 Closed in the default model.

428. glucuronidation of atorvastatin to atorvastatin ether glucuronide (G1) in hepatocytes (MAR12516), EC 2.4.1.17
   2 UDP-glucuronate + atorvastatin-acid -> 2 H+ + 2 UDP + atorvastatin-ether-glucuronide -G1  (endoplasmic reticulum)
   Genes: UGT1A9 or UGT1A3 or UGT1A4
   Evidence: PMID 17470524 Closed in the default model.

429. spontaneous conversion of atorvastatin ether glucuronide (G1) to atorvastatin-acid (MAR12512)
   2 H2O + atorvastatin-ether-glucuronide -G1 -> 2 glucuronate + atorvastatin-acid  (endoplasmic reticulum)
   Evidence: PMID 17470524 Closed in the default model.

430. efflux of atorvastatin lactone by P-gp from the enterocytes into lumen (MAR12523), EC 3.6.3.44
   ATP [cytosol] + H2O [cytosol] + atorvastatin-lactone [cytosol] -> ADP [cytosol] + H+ [cytosol] + Pi [cytosol] + atorvastatin-lactone [extracellular]
   Genes: ABCB1
   Evidence: PMID 15616150 Closed in the default model.

431. uptake of atorvastatin-lactone into hepatocytes (MAR12518)
   HCO3- [cytosol] + atorvastatin-lactone [extracellular] -> HCO3- [extracellular] + atorvastatin-lactone [cytosol]
   Genes: SLCO1B1 or SLCO2B1 Closed in the default model.

432. ATVLACitr (MAR13010)
   atorvastatin-lactone [cytosol] -> atorvastatin-lactone [endoplasmic reticulum] Closed in the default model.

433. passive diffusion of atorvastatin lactone into hepatocytes (MAR12522)
   atorvastatin-lactone [extracellular] -> atorvastatin-lactone [cytosol]
   Evidence: PMID 21710988, 14531725 Closed in the default model.

434. passive diffusion of atorvastatin into enterocytes (MAR12513)
   atorvastatin-acid [extracellular] -> atorvastatin-acid [cytosol]
   Evidence: PMID 21710988, 14531725 Closed in the default model.

435. excretion of carboxy-gliclazide into bile (MAR12530)
   ATP [cytosol] + H2O [cytosol] + carboxy-gliclazide [cytosol] -> ADP [cytosol] + H+ [cytosol] + Pi [cytosol] + carboxy-gliclazide [extracellular]
   Evidence: PMID 1794262 Closed in the default model.

436. oxidation of methyl-hydroxy-gliclazide to carboxy-gliclazide in hepatocytes (MAR12531)
   O2 + Methyl-hydroxy-gliclazide -> H+ + H2O + carboxy-gliclazide  (endoplasmic reticulum)
   Evidence: PMID 18204476, 1794262, 17517049, 8825191, 3984386 Closed in the default model.

437. CRGLZitr (MAR12938)
   carboxy-gliclazide [endoplasmic reticulum] -> carboxy-gliclazide [cytosol] Closed in the default model.

438. excretion of carboxy-gliclazide into hepatic vein (MAR12532)
   carboxy-gliclazide [cytosol] -> carboxy-gliclazide [extracellular]
   Evidence: PMID 8825191 Closed in the default model.

439. hydroxylation of cerivastatin-M1 to M24 in hepatocytes (MAR12533), EC 1.14.14.1, 1.14.13.-
   H+ + NADPH + O2 + cerivastatin-M1 -> H2O + NADP+ + cerivastatin-M24  (endoplasmic reticulum)
   Genes: CYP2C8 or CYP3A4
   Evidence: PMID 10976657, 12433802, 9172950, 10976657, 20739906, 9804052, 11129127 Closed in the default model.

440. CRVSM24itr (MAR12941)
   cerivastatin-M24 [endoplasmic reticulum] -> cerivastatin-M24 [cytosol] Closed in the default model.

441. efflux of cerivastatin-M24 into bile (MAR12547)
   ATP [cytosol] + H2O [cytosol] + cerivastatin-M24 [cytosol] -> ADP [cytosol] + H+ [cytosol] + Pi [cytosol] + cerivastatin-M24 [extracellular]
   Genes: ABCG2 Closed in the default model.

442. exit of cerivastatin-M24 into hepatic vein (MAR12548)
   cerivastatin-M24 [cytosol] -> cerivastatin-M24 [extracellular]
   Evidence: PMID 10976657 Closed in the default model.

443. exit of cerivastatin-M1 into hepatic vein (MAR12534)
   cerivastatin-M1 [cytosol] -> cerivastatin-M1 [extracellular]
   Evidence: PMID 10976657 Closed in the default model.

444. demethylation of cerivastatin-M23 to M24 in hepatocytes (MAR12535), EC 1.14.14.1, 1.14.13.-
   2 H+ + NADPH + O2 + SAH + cerivastatin-M23 -> H2O2 + NADP+ + SAM + cerivastatin-M24  (endoplasmic reticulum)
   Genes: CYP2C8 or CYP3A4
   Evidence: PMID 10976657, 12433802, 9172950, 10976657, 20739906, 9804052, 11129127 Closed in the default model.

445. cerivastatin uptake by hepatocytes by active transport (MAR12536)
   ATP [cytosol] + H2O [cytosol] + cerivastatin [extracellular] -> ADP [cytosol] + H+ [cytosol] + Pi [cytosol] + cerivastatin [cytosol]
   Evidence: PMID 10976657 Closed in the default model.

446. efflux of cerivastatin by P-gp or BCRP from the enterocytes into lumen (MAR12537), EC 3.6.3.44
   ATP [cytosol] + H2O [cytosol] + cerivastatin [cytosol] -> ADP [cytosol] + H+ [cytosol] + Pi [cytosol] + cerivastatin [extracellular]
   Genes: ABCB1 or ABCG2
   Evidence: PMID 20103563 Closed in the default model.

447. cerivastatin uptake by enterocytes (MAR12550)
   cerivastatin [extracellular] -> cerivastatin [cytosol]
   Evidence: PMID 10976657 Closed in the default model.

448. CRVSitr (MAR12939)
   cerivastatin [cytosol] -> cerivastatin [endoplasmic reticulum] Closed in the default model.

449. demethylation of cerivastatin to M1 in hepatocytes (MAR12539), EC 1.14.14.1, 1.14.13.-
   2 H+ + NADPH + O2 + SAH + cerivastatin -> H2O2 + NADP+ + SAM + cerivastatin-M1  (endoplasmic reticulum)
   Genes: CYP2C8 or CYP3A4
   Evidence: PMID 12433802, 9172950, 10976657, 20739906, 9804052, 11129127 Closed in the default model.

450. glucuronidation of cerivastatin-M1 (MAR12557), EC 2.4.1.17
   UDP-glucuronate + cerivastatin-M1 -> H+ + UDP + cerivastatin-M1-glucuronide  (endoplasmic reticulum)
   Genes: UGT1A1 or UGT1A3
   Evidence: PMID 9172950, 11950779, 15801541

451. beta-glucuronidase of cerivastatin-M1-glucuronide to M1 form (MAR12540), EC 3.2.1.31
   H2O + cerivastatin-M1-glucuronide -> glucuronate + cerivastatin-M1  (endoplasmic reticulum)
   Genes: GUSB
   Evidence: PMID 9172950, 11950779, 15801541

452. spontaneous conversion of glucuronide to cerivastatin-M22 in hepatocytes (MAR12542)
   SAM + cerivastatin-M1-glucuronide -> glucuronate + H+ + SAH + cerivastatin-M22  (endoplasmic reticulum)
   Evidence: PMID 9172950, 11950779, 15801541 Closed in the default model.

453. CRVSM22itr (MAR12940)
   cerivastatin-M22 [endoplasmic reticulum] -> cerivastatin-M22 [cytosol] Closed in the default model.

454. de-lactonization of cerivastatin-M22 to cerivastatin-M1 in hepatocytes (MAR12538)
   H+ + H2O + SAH + cerivastatin-M22 -> SAM + cerivastatin-M1  (cytosol)
   Evidence: PMID 9172950, 11950779, 15801541 Closed in the default model.

455. efflux of cerivastatin-M1 into bile (MAR12541)
   ATP [cytosol] + H2O [cytosol] + cerivastatin-M1 [cytosol] -> ADP [cytosol] + H+ [cytosol] + Pi [cytosol] + cerivastatin-M1 [extracellular]
   Genes: ABCG2 Closed in the default model.

456. hydroxylation of cerivastatin to M23 in hepatocytes (MAR12543), EC 1.14.14.1
   H+ + NADPH + O2 + cerivastatin -> H2O + NADP+ + cerivastatin-M23  (endoplasmic reticulum)
   Genes: CYP2C8
   Evidence: PMID 12433802, 9172950, 10976657, 20739906, 9804052, 11129127 Closed in the default model.

457. glucuronidation of cerivastatin-M23 (MAR12558), EC 2.4.1.17
   UDP-glucuronate + cerivastatin-M23 -> H+ + UDP + cerivastatin-M23-glucuronide  (endoplasmic reticulum)
   Genes: UGT1A1 or UGT1A3
   Evidence: PMID 9172950, 11950779, 15801541

458. beta-glucuronidase of cerivastatin-M23-glucuronide to M23 form (MAR12544), EC 3.2.1.31
   H2O + cerivastatin-M23-glucuronide -> glucuronate + cerivastatin-M23  (endoplasmic reticulum)
   Genes: GUSB
   Evidence: PMID 9172950, 11950779, 15801541

459. spontaneous conversion of glucuronide to cerivastatin-M31 in hepatocytes (MAR12549)
   SAM + cerivastatin-M23-glucuronide -> glucuronate + H+ + SAH + cerivastatin-M31  (endoplasmic reticulum)
   Evidence: PMID 9172950, 11950779, 15801541 Closed in the default model.

460. cerivastatin uptake by hepatocytes (MAR12551)
   HCO3- [cytosol] + cerivastatin [extracellular] -> HCO3- [extracellular] + cerivastatin [cytosol]
   Genes: SLCO1B1 Closed in the default model.

461. uptake of cyclosporine by the enterocytes (MAR12555)
   cyclosporine [extracellular] -> cyclosporine [cytosol]
   Evidence: PMID 1540489 Closed in the default model.

462. efflux of cyclosporine by P-gp from the enterocytes into lumen (MAR12556), EC 3.6.3.44
   ATP [cytosol] + H2O [cytosol] + cyclosporine [cytosol] -> ADP [cytosol] + H+ [cytosol] + Pi [cytosol] + cyclosporine [extracellular]
   Genes: ABCB1
   Evidence: PMID 20103563 Closed in the default model.

463. CSAitr (MAR12943)
   cyclosporine [cytosol] -> cyclosporine [endoplasmic reticulum] Closed in the default model.

464. formation of deoxy-fluvastatin-dinor (MAR12562), EC 1.3.3.6, 4.2.1.17, 1.1.1.35, 2.3.1.16
   CoA + H2O + NAD+ + fluvastatin -> acetyl-CoA + H+ + H2O2 + NADH + deoxy-fluvastatin-dinor  (peroxisome)
   Genes: ACAA1 or EHHADH or HSD17B4 or ACOX1
   Evidence: PMID 9804052, 8104114 Closed in the default model.

465. oxidation of fluvastatin to N-desisopropyl-fluvastatin in hepatocytes (MAR12564), EC 1.14.13.-
   4 H+ + NADPH + O2 + 3 SAH + fluvastatin -> H2O2 + NADP+ + 3 SAM + N-desisopropyl-fluvastatin  (endoplasmic reticulum)
   Genes: CYP2C9
   Evidence: PMID 10064574, 11368292, 8104114, 9804052 Closed in the default model.

466. excretion of dehydro-gliclazide into bile (MAR12566)
   ATP [cytosol] + H2O [cytosol] + dehydro-gliclazide [cytosol] -> ADP [cytosol] + H+ [cytosol] + Pi [cytosol] + dehydro-gliclazide [extracellular]
   Evidence: PMID 1794262 Closed in the default model.

467. dehydrogenation of gliclazide to dehydro-gliclazide in hepatocytes (MAR12567)
   NADP+ + Gliclazide -> H+ + NADPH + dehydro-gliclazide  (cytosol)
   Evidence: PMID 8825191 Closed in the default model.

468. excretion of dehydro-gliclazide into hepatic vein (MAR12568)
   dehydro-gliclazide [cytosol] -> dehydro-gliclazide [extracellular]
   Evidence: PMID 8825191 Closed in the default model.

469. formation of epoxy derivative of tacrolimus in hepatocytes (MAR12572)
   3 H+ + O2 + 3 SAH + Tacrolimus -> 3 SAM + 31-O-Desmethyl,19-Hydroxy,37, 39-Epoxy-tacrolimus  (endoplasmic reticulum)
   Evidence: PMID 12190331, 7536652, 17965516, 16501005 Closed in the default model.

470. glucuronidation of fluvastatin (MAR12720)
   UDP-glucuronate + fluvastatin -> H+ + UDP + fluvstatin-glucuronide  (endoplasmic reticulum)
   Evidence: PMID 15801541, 11950779, 8104114 Closed in the default model.

471. spontaneous conversion of glucuronide to trans-lactone-fluvastatin in hepatocytes (MAR12857)
   fluvstatin-glucuronide -> glucuronate + trans-lactone-fluvastatin  (endoplasmic reticulum)
   Evidence: PMID 15801541, 11950779, 8104114 Closed in the default model.

472. hydrolysis of lactone to fluvastatin in hepatocytes (MAR12724)
   H2O + trans-lactone-fluvastatin -> fluvastatin  (endoplasmic reticulum)
   Evidence: PMID 15801541, 11950779, 8104114 Closed in the default model.

473. TLACFVSitr (MAR12984)
   trans-lactone-fluvastatin [endoplasmic reticulum] -> trans-lactone-fluvastatin [cytosol] Closed in the default model.

474. exit of trans-lactone-fluvastatin into hepatic vein for excretion in urine (MAR12858)
   trans-lactone-fluvastatin [cytosol] -> trans-lactone-fluvastatin [extracellular]
   Evidence: PMID 8104114, 11368292 Closed in the default model.

475. efflux of fluvastatin into bile for excretion into faeces (MAR12725)
   ATP [cytosol] + H2O [cytosol] + fluvastatin [cytosol] -> ADP [cytosol] + H+ [cytosol] + Pi [cytosol] + fluvastatin [extracellular] Closed in the default model.

476. uptake of fluvastatin by enterocytes (MAR12727)
   HCO3- [cytosol] + fluvastatin [extracellular] -> HCO3- [extracellular] + fluvastatin [cytosol]
   Genes: SLCO2B1 Closed in the default model.

477. efflux of fluvastatin from enterocytes into portal blood (MAR12726)
   fluvastatin [cytosol] -> fluvastatin [extracellular]
   Evidence: PMID 11368292 Closed in the default model.

478. threo isomer formation of fluvastatin (MAR12854)
   fluvastatin -> threo-isomer of fluvastain  (cytosol)
   Evidence: PMID 8104114 Closed in the default model.

479. exit of threo-isomer of fluvastain into hepatic vein for excretion in urine (MAR12855)
   threo-isomer of fluvastain [cytosol] -> threo-isomer of fluvastain [extracellular]
   Evidence: PMID 8104114, 11368292 Closed in the default model.

480. FVSitx (MAR12948)
   fluvastatin [cytosol] -> fluvastatin [peroxisome] Closed in the default model.

481. FVSCOAhc (MAR12994)
   ATP + CoA + fluvastatin -> AMP + PPi + fluvastatin-CoA form  (cytosol) Closed in the default model.

482. FVSCOAitx (MAR12949)
   fluvastatin-CoA form [cytosol] -> fluvastatin-CoA form [peroxisome] Closed in the default model.

483. beta oxidation (4 cycles) & CYP oxidation of fluvastatin-CoA to des-isoproylpropionic-acid-fluvastatin-CoA in hepatocytes (MAR12808), EC 1.3.3.6, 4.2.1.17, 1.1.1.35, 2.3.1.16, 1.14.13.-
   4 CoA + 2 H2O + 4 NAD+ + NADPH + 2 O2 + fluvastatin-CoA form -> 4 acetyl-CoA + 3 H+ + 2 H2O2 + 4 NADH + NADP+ + des-isoproylpropionic-acid-fluvastatin-CoA  (peroxisome)
   Genes: ACAA1 or EHHADH or HSD17B4 or CYP2C9 or ACOX1
   Evidence: PMID 9804052, 8104114 Closed in the default model.

484. PROFVSCOAitx (MAR12973)
   des-isoproylpropionic-acid-fluvastatin-CoA [peroxisome] -> des-isoproylpropionic-acid-fluvastatin-CoA [cytosol] Closed in the default model.

485. thioesterase/ hydrolase for release of des-isoproylpropionic-acid-fluvastatin in hepatocytes (MAR12809)
   H2O + 2 SAM + des-isoproylpropionic-acid-fluvastatin-CoA -> CoA + 2 H+ + 2 SAH + des-isoproylpropionic-acid-fluvastatin  (cytosol)
   Evidence: PMID 9804052, 8104114 Closed in the default model.

486. exit of des-isoproylpropionic-acid-fluvastatin into hepatic vein (MAR12810)
   des-isoproylpropionic-acid-fluvastatin [cytosol] -> des-isoproylpropionic-acid-fluvastatin [extracellular]
   Evidence: PMID 8104114, 11368292 Closed in the default model.

487. FVSitr (MAR13023)
   fluvastatin [cytosol] -> fluvastatin [endoplasmic reticulum] Closed in the default model.

488. excretion of gliclazide into bile (MAR12730)
   ATP [cytosol] + H2O [cytosol] + Gliclazide [cytosol] -> ADP [cytosol] + H+ [cytosol] + Pi [cytosol] + Gliclazide [extracellular]
   Evidence: PMID 1794262 Closed in the default model.

489. uptake of gliclazide into enterocytes (MAR12731)
   Gliclazide [extracellular] -> Gliclazide [cytosol]
   Evidence: PMID 18844675, 1794262 Closed in the default model.

490. GLZitr (MAR12953)
   Gliclazide [cytosol] -> Gliclazide [endoplasmic reticulum] Closed in the default model.

491. oxidation of gliclazide to methyl-hydroxy-gliclazide in hepatocytes (MAR12790), EC 1.14.13.-, 1.14.14.1
   H+ + NADPH + O2 + Gliclazide -> H2O + NADP+ + Methyl-hydroxy-gliclazide  (endoplasmic reticulum)
   Genes: CYP2C18 or CYP2C9 or CYP2C19
   Evidence: PMID 18204476, 1794262, 17517049, 8825191, 3984386 Closed in the default model.

492. MHGLZitr (MAR13017)
   Methyl-hydroxy-gliclazide [endoplasmic reticulum] -> Methyl-hydroxy-gliclazide [cytosol] Closed in the default model.

493. excretion of Methyl-hydroxy-gliclazide into bile (MAR12789)
   ATP [cytosol] + H2O [cytosol] + Methyl-hydroxy-gliclazide [cytosol] -> ADP [cytosol] + H+ [cytosol] + Pi [cytosol] + Methyl-hydroxy-gliclazide [extracellular]
   Evidence: PMID 1794262 Closed in the default model.

494. excretion of Methyl-hydroxy-gliclazide into hepatic vein (MAR12791)
   Methyl-hydroxy-gliclazide [cytosol] -> Methyl-hydroxy-gliclazide [extracellular]
   Evidence: PMID 8825191 Closed in the default model.

495. oxidation of losartan to active metabolite EXP3174 (M6) in hepatocytes (MAR12756), EC 1.14.13.-
   O2 + Losartan -> H+ + H2O + Losartan-E3174/ losartan-M6  (endoplasmic reticulum)
   Genes: CYP2C9 or CYP3A4
   Evidence: PMID 16029066, 7736913, 1352222, 8529329, 7736926, 11408373 Closed in the default model.

496. glucuronidation of losartan-M6 to losartan-M4 in hepatocytes (MAR12765)
   UDP-glucuronate + Losartan-E3174/ losartan-M6 -> UDP + Losartan-M4 (glucuronide derivative)  (endoplasmic reticulum)
   Evidence: PMID 16029066, 1352222, 18378273 Closed in the default model.

497. LST4EXPitr (MAR13016)
   Losartan-E3174/ losartan-M6 [endoplasmic reticulum] -> Losartan-E3174/ losartan-M6 [cytosol] Closed in the default model.

498. uptake of Losartan-E3174 into hepatocytes (MAR12757)
   chloride [cytosol] + Losartan-E3174/ losartan-M6 [extracellular] -> chloride [extracellular] + Losartan-E3174/ losartan-M6 [cytosol]
   Evidence: PMID 12024214 Closed in the default model.

499. efflux of Torasemide-M1 into hepatic vein (MAR12859)
   chloride [extracellular] + Torasemide-M1 [cytosol] -> chloride [cytosol] + Torasemide-M1 [extracellular]
   Evidence: PMID 9474471 Closed in the default model.

500. uptake of Losartan-N2-glucuronide / Losartan-M7 into hepatocytes (MAR12771)
   chloride [cytosol] + Losartan-N2-glucuronide / Losartan-M7 [extracellular] -> chloride [extracellular] + Losartan-N2-glucuronide / Losartan-M7 [cytosol]
   Evidence: PMID 12024214 Closed in the default model.

501. efflux of Torasemide-M3 into hepatic vein (MAR12861)
   chloride [extracellular] + Torasemide-M3 [cytosol] -> chloride [cytosol] + Torasemide-M3 [extracellular]
   Evidence: PMID 9474471 Closed in the default model.

502. uptake of losartan via antiport into enterocytes (MAR12772)
   chloride [cytosol] + Losartan [extracellular] -> chloride [extracellular] + Losartan [cytosol]
   Evidence: PMID 12024214 Closed in the default model.

503. efflux of Torasemide-M5 into hepatic vein (MAR12863)
   chloride [extracellular] + Torasemide-M5 [cytosol] -> chloride [cytosol] + Torasemide-M5 [extracellular]
   Evidence: PMID 9474471 Closed in the default model.

504. efflux of Torasemide into hepatic vein (MAR12866)
   chloride [extracellular] + Torasemide [cytosol] -> chloride [cytosol] + Torasemide [extracellular]
   Evidence: PMID 9474471 Closed in the default model.

505. uptake of torasemide into enterocytes via antiport (MAR12865)
   HCO3- [cytosol] + Torasemide [extracellular] -> HCO3- [extracellular] + Torasemide [cytosol] Closed in the default model.

506. TMDitr (MAR12986)
   Torasemide [cytosol] -> Torasemide [endoplasmic reticulum] Closed in the default model.

507. tolyl methylhydroxylation of torasemide in hepatocytes (MAR12860), EC 1.14.13.-
   H+ + NADPH + O2 + Torasemide -> H2O + NADP+ + Torasemide-M1  (endoplasmic reticulum)
   Genes: CYP2C9
   Evidence: PMID 7891318, 9474471, 15592327, 16969365, 19442083 Closed in the default model.

508. oxidation of torasemide-M1 to M5 in hepatocytes (MAR12864), EC 1.14.13.-
   O2 + Torasemide-M1 -> H+ + H2O + Torasemide-M5  (endoplasmic reticulum)
   Genes: CYP2C9
   Evidence: PMID 7891318, 9474471, 15592327, 16969365, 19442083 Closed in the default model.

509. TMDM1itr (MAR12987)
   Torasemide-M1 [endoplasmic reticulum] -> Torasemide-M1 [cytosol] Closed in the default model.

510. hydroxylation of torasemide to torasemide-M3 in hepatocytes (MAR12862)
   H+ + NADPH + O2 + Torasemide -> H2O + NADP+ + Torasemide-M3  (endoplasmic reticulum)
   Evidence: PMID 7891318, 9474471, 15592327, 16969365, 19442083 Closed in the default model.

511. uptake of torasemide into hepatocytes via OAT1 (MAR12867)
   AKG [cytosol] + Na+ [extracellular] + Torasemide [extracellular] -> AKG [extracellular] + Na+ [cytosol] + Torasemide [cytosol]
   Genes: SLC22A6
   Evidence: PMID 15039295, 16934049, 15592327, 10919840 Closed in the default model.

512. uptake of torasemide into enterocytes via diffusion (MAR12868)
   Torasemide [extracellular] -> Torasemide [cytosol] Closed in the default model.

513. efflux of losartan by P-gp from the enterocytes into lumen (MAR12760), EC 3.6.3.44
   ATP [cytosol] + H2O [cytosol] + Losartan [cytosol] -> ADP [cytosol] + H+ [cytosol] + Pi [cytosol] + Losartan [extracellular]
   Genes: ABCB1
   Evidence: PMID 20103563 Closed in the default model.

514. uptake of losartan via diffusion into enterocytes (MAR12773)
   Losartan [extracellular] -> Losartan [cytosol]
   Evidence: PMID 10725273, 18824524 Closed in the default model.

515. LSTNitr (MAR12959)
   Losartan [cytosol] -> Losartan [endoplasmic reticulum] Closed in the default model.

516. formation of losartan-N1-glucuronide in hepatocytes (MAR12758), EC 2.4.1.17
   UDP-glucuronate + Losartan -> UDP + Losartan-N1-glucuronide  (endoplasmic reticulum)
   Genes: UGT1A10
   Evidence: PMID 18378273 Closed in the default model.

517. oxidation of losartan to Losartan-M1 in hepatocytes (MAR12761), EC 1.14.13.-
   H+ + NADPH + O2 + Losartan -> H2O + NADP+ + Losartan-M1  (endoplasmic reticulum)
   Genes: CYP2C9 or CYP3A4
   Evidence: PMID 16029066, 1352222, 18378273 Closed in the default model.

518. oxidation of losartan to Losartan-M2 in hepatocytes (MAR12763), EC 1.14.13.-
   H+ + NADPH + O2 + Losartan -> H2O + NADP+ + Losartan-M2  (endoplasmic reticulum)
   Genes: CYP2C9 or CYP3A4
   Evidence: PMID 16029066, 1352222, 18378273 Closed in the default model.

519. oxidation of losartan to Losartan-M5 in hepatocytes (MAR12767), EC 1.14.13.-
   H+ + NADPH + O2 + Losartan -> H2O + NADP+ + Losartan-M5  (endoplasmic reticulum)
   Genes: CYP2C9 or CYP3A4
   Evidence: PMID 16029066, 1352222, 18378273 Closed in the default model.

520. glucuronidation of losartan to losartan-M7/Losartan-N2-glucuronide in hepatocytes (MAR12770), EC 2.4.1.17
   UDP-glucuronate + Losartan -> UDP + Losartan-N2-glucuronide / Losartan-M7  (endoplasmic reticulum)
   Genes: UGT2B7 or UGT2B17 or UGT1A9 or UGT1A1 or UGT1A8 or UGT1A10 or UGT1A3 or UGT1A7 or UGT1A4
   Evidence: PMID 16029066, 1352222, 18378273 Closed in the default model.

521. LSTNM7itr (MAR12964)
   Losartan-N2-glucuronide / Losartan-M7 [endoplasmic reticulum] -> Losartan-N2-glucuronide / Losartan-M7 [cytosol] Closed in the default model.

522. reconversion of open acid form to lactone form of lovastatin (MAR12774)
   ATP + lovastatin-hydroxyacid form -> AMP + PPi + lovastatin lactone form  (cytosol)
   Evidence: PMID 11560866, 7905377, 11950779 Closed in the default model.

523. conversion of pro-durg lovastatin to active hydroxyacid form in hepatocytes (MAR12775), EC 3.1.1.2
   H2O + lovastatin lactone form -> H+ + lovastatin-hydroxyacid form  (cytosol)
   Genes: PON3
   Evidence: PMID 9929499, 15772423, 1929403 Closed in the default model.

524. efflux of lovastatin acid by P-gp from the enterocytes into lumen (MAR12776), EC 3.6.3.44
   ATP [cytosol] + H2O [cytosol] + lovastatin-hydroxyacid form [cytosol] -> ADP [cytosol] + H+ [cytosol] + Pi [cytosol] + lovastatin-hydroxyacid form [extracellular]
   Genes: ABCB1
   Evidence: PMID 20103563 Closed in the default model.

525. LVSTACIDitr (MAR12967)
   lovastatin-hydroxyacid form [cytosol] -> lovastatin-hydroxyacid form [endoplasmic reticulum] Closed in the default model.

526. hydroxylation of lovastatin-hydroxyacid form to 6-beta-hydroxy-lovastatin-acid form (MAR12777), EC 1.14.13.-, 1.14.14.1
   H+ + NADPH + O2 + lovastatin-hydroxyacid form -> H2O + NADP+ + 6'-beta-hydroxy-lovastatin-acid form  (endoplasmic reticulum)
   Genes: CYP3A5 or CYP2C8 or CYP3A4
   Evidence: PMID 15998357 Closed in the default model.

527. 6HLVSTACIDitr (MAR12916)
   6'-beta-hydroxy-lovastatin-acid form [endoplasmic reticulum] -> 6'-beta-hydroxy-lovastatin-acid form [cytosol] Closed in the default model.

528. hydroxylation of lovastatin-hydroxyacid form to 6-beta-hydroxy-lovastatin-acid form (MAR12778), EC 1.14.13.-, 1.14.14.1
   H+ + NADPH + O2 + lovastatin-hydroxyacid form -> 2 H2O + NADP+ + 6'-exomethylene-lovastatin-acid form  (endoplasmic reticulum)
   Genes: CYP3A5 or CYP2C8 or CYP3A4
   Evidence: PMID 15998357 Closed in the default model.

529. 6MELVACIDitr (MAR12919)
   6'-exomethylene-lovastatin-acid form [endoplasmic reticulum] -> 6'-exomethylene-lovastatin-acid form [cytosol] Closed in the default model.

530. efflux of lovastatin lactone by P-gp from the enterocytes into lumen (MAR12782), EC 3.6.3.44
   ATP [cytosol] + H2O [cytosol] + lovastatin lactone form [cytosol] -> ADP [cytosol] + H+ [cytosol] + Pi [cytosol] + lovastatin lactone form [extracellular]
   Genes: ABCB1
   Evidence: PMID 20103563 Closed in the default model.

531. uptake of lovastatin by enterocytes (MAR12783)
   lovastatin lactone form [extracellular] -> lovastatin lactone form [cytosol]
   Evidence: PMID 16714062 Closed in the default model.

532. LVSTitr (MAR12965)
   lovastatin lactone form [cytosol] -> lovastatin lactone form [endoplasmic reticulum] Closed in the default model.

533. oxidation of lovastatin to 3-hydroxy-lovastatin in hepatocytes (MAR12779), EC 1.14.13.-, 1.14.14.1
   H+ + NADPH + O2 + lovastatin lactone form -> H2O + NADP+ + 3''-hydroxy-lovastatin lactone form  (endoplasmic reticulum)
   Genes: CYP3A5 or CYP2C8 or CYP3A4
   Evidence: PMID 1929403, 15998357, 11029845 Closed in the default model.

534. 3HLVSTitr (MAR12893)
   3''-hydroxy-lovastatin lactone form [endoplasmic reticulum] -> 3''-hydroxy-lovastatin lactone form [cytosol] Closed in the default model.

535. oxidation of lovastatin to 6-beta-hydroxy-lovastatin in hepatocytes (MAR12780), EC 1.14.13.-, 1.14.14.1
   H+ + NADPH + O2 + lovastatin lactone form -> H2O + NADP+ + 6'-beta-hydroxy-lovastatin lactone form  (endoplasmic reticulum)
   Genes: CYP3A5 or CYP2C8 or CYP3A4
   Evidence: PMID 1929403, 15998357, 11029845 Closed in the default model.

536. 6HLVSTitr (MAR12915)
   6'-beta-hydroxy-lovastatin lactone form [endoplasmic reticulum] -> 6'-beta-hydroxy-lovastatin lactone form [cytosol] Closed in the default model.

537. oxidation of lovastatin to 6-exomethylene-lovastatin in hepatocytes (MAR12781), EC 1.14.13.-, 1.14.14.1
   H+ + NADPH + O2 + lovastatin lactone form -> 2 H2O + NADP+ + 6'-exomethylene-lovastatin lactone form  (endoplasmic reticulum)
   Genes: CYP3A5 or CYP2C8 or CYP3A4
   Evidence: PMID 1929403, 15998357, 11029845 Closed in the default model.

538. 6MELVSTitr (MAR12920)
   6'-exomethylene-lovastatin lactone form [endoplasmic reticulum] -> 6'-exomethylene-lovastatin lactone form [cytosol] Closed in the default model.

539. efflux of midazolam-glucuronide into hepatic vein (MAR12784)
   Midazolam-glucuronide [cytosol] -> Midazolam-glucuronide [extracellular]
   Evidence: PMID 18256203, 7199324 Closed in the default model.

540. uptake of midazolam by enterocytes (MAR12785)
   Midazolam [extracellular] -> Midazolam [cytosol]
   Evidence: PMID 17498391 Closed in the default model.

541. efflux of midazolam by P-gp from the enterocytes into lumen (MAR12786), EC 3.6.3.44
   ATP [cytosol] + H2O [cytosol] + Midazolam [cytosol] -> ADP [cytosol] + H+ [cytosol] + Pi [cytosol] + Midazolam [extracellular]
   Genes: ABCB1
   Evidence: PMID 12751631 Closed in the default model.

542. MDZitr (MAR12968)
   Midazolam [cytosol] -> Midazolam [endoplasmic reticulum] Closed in the default model.

543. MDZGLChr (MAR12995)
   UDP-glucuronate + Midazolam -> UDP + Midazolam-glucuronide  (endoplasmic reticulum) Closed in the default model.

544. MDZGLCitr (MAR12969)
   Midazolam-glucuronide [endoplasmic reticulum] -> Midazolam-glucuronide [cytosol] Closed in the default model.

545. efflux of pitavastatin by BCRP from the enterocytes into lumen (MAR12811)
   ATP [cytosol] + H2O [cytosol] + pitavastatin [cytosol] -> ADP [cytosol] + H+ [cytosol] + Pi [cytosol] + pitavastatin [extracellular]
   Genes: ABCG2 Closed in the default model.

546. uptake of pitavastatin by enterocytes (MAR12820)
   HCO3- [cytosol] + pitavastatin [extracellular] -> HCO3- [extracellular] + pitavastatin [cytosol]
   Genes: SLCO1A2 or SLCO2B1 Closed in the default model.

547. efflux of pitavastatin from enterocytes into portal blood (MAR12819)
   pitavastatin [cytosol] -> pitavastatin [extracellular]
   Evidence: PMID 17721009, 17657716, 17086094 Closed in the default model.

548. PTVSTitr (MAR13021)
   pitavastatin [cytosol] -> pitavastatin [endoplasmic reticulum] Closed in the default model.

549. glucuronidation of pitavastatin in hepatocytes (MAR12812), EC 2.4.1.17
   2 UDP-glucuronate + pitavastatin -> 2 UDP + pitavastatin-glucuronide  (endoplasmic reticulum)
   Genes: UGT1A6 or UGT2B7 or UGT1A1 or UGT1A3 or UGT1A4
   Evidence: PMID 12519692, 15801541, 11950779 Closed in the default model.

550. spontaneous conversion of glucuronide to lactone form of pitavastatin in hepatocytes (MAR12813)
   pitavastatin-glucuronide -> 2 glucuronate + pitavastatin-lactone  (endoplasmic reticulum)
   Evidence: PMID 12519692, 15801541, 11950779 Closed in the default model.

551. hydrolysis of latone to free acid form of pitavastatin in hepatocytes (MAR12818), EC 3.1.1.2
   2 H2O + pitavastatin-lactone -> 2 H+ + pitavastatin  (endoplasmic reticulum)
   Genes: PON3
   Evidence: PMID 12519692, 15801541, 11950779 Closed in the default model.

552. oxidation of pitavastatin to pitavastatin-M13 in hepatocytes (MAR12815), EC 1.14.13.-, 1.14.14.1
   H+ + NADPH + 2 O2 + pitavastatin -> H2O2 + NADP+ + pitavastatin-M13  (endoplasmic reticulum)
   Genes: CYP2C9 or CYP2C8
   Evidence: PMID 12519692, 10077432 Closed in the default model.

553. PTVSTM13itr (MAR12975)
   pitavastatin-M13 [endoplasmic reticulum] -> pitavastatin-M13 [cytosol] Closed in the default model.

554. PTVSTM13te (MAR12976)
   pitavastatin-M13 [cytosol] -> pitavastatin-M13 [extracellular] Closed in the default model.

555. oxidation of pitavastatin to pitavastatin-M3 in hepatocytes (MAR12817), EC 1.14.13.-
   O2 + pitavastatin -> 2 H2O + pitavastatin-M3  (endoplasmic reticulum)
   Genes: CYP3A4
   Evidence: PMID 12519692, 10077432 Closed in the default model.

556. PTVSTLACitr (MAR12974)
   pitavastatin-lactone [endoplasmic reticulum] -> pitavastatin-lactone [cytosol] Closed in the default model.

557. exit of pravastatin-lactone into hepatic vein (MAR12814)
   pitavastatin-lactone [cytosol] -> pitavastatin-lactone [extracellular]
   Evidence: PMID 12519692, 22356292 Closed in the default model.

558. efflux of simvastatin dihydroxy acid form into bile (MAR12838)
   ATP [cytosol] + H2O [cytosol] + simvastatin dihydroxy acid form [cytosol] -> ADP [cytosol] + H+ [cytosol] + Pi [cytosol] + simvastatin dihydroxy acid form [extracellular]
   Genes: ABCB1 Closed in the default model.

559. beta-glucuronidation of simvastatin-acyl-glucuronide to simvastatin dihydroxy acid form (MAR12839), EC 3.2.1.31
   H2O + simvastatin-acyl-glucuronide -> glucuronate + H+ + simvastatin dihydroxy acid form  (endoplasmic reticulum)
   Genes: GUSB
   Evidence: PMID 11950779

560. glucuronidation of the open acid form of simvastatin (MAR12843), EC 2.4.1.17
   UDP-glucuronate + simvastatin dihydroxy acid form -> UDP + simvastatin-acyl-glucuronide  (endoplasmic reticulum)
   Genes: UGT1A1 or UGT1A3
   Evidence: PMID 11950779

561. spontaneous conversion of glucuronide to lactone form of simvastatin (MAR12842)
   simvastatin-acyl-glucuronide -> glucuronate + simvastatin lactone form  (endoplasmic reticulum)
   Evidence: PMID 11950779 Closed in the default model.

562. efflux of simvastatin dihydroxy acid form into hepatic vein (MAR12840)
   simvastatin dihydroxy acid form [cytosol] -> simvastatin dihydroxy acid form [extracellular]
   Evidence: PMID 1971563 Closed in the default model.

563. efflux of simvastatin by P-gp from the enterocytes into lumen (MAR12841), EC 3.6.3.44
   ATP [cytosol] + H2O [cytosol] + simvastatin lactone form [cytosol] -> ADP [cytosol] + H+ [cytosol] + Pi [cytosol] + simvastatin lactone form [extracellular]
   Genes: ABCB1
   Evidence: PMID 15616150 Closed in the default model.

564. uptake of simvastatin by enterocytes (MAR12846)
   simvastatin lactone form [extracellular] -> simvastatin lactone form [cytosol]
   Evidence: PMID 16714062 Closed in the default model.

565. conversion of simvastatin pro-drug to active form (MAR12844), EC 3.1.1.2
   H2O + simvastatin lactone form -> H+ + simvastatin dihydroxy acid form  (cytosol)
   Genes: PON3
   Evidence: PMID 1976071, 9321523, 1971563, 11950779 Closed in the default model.

566. conversion of open acid form to lactone form of simvastatin (MAR12845)
   ATP + simvastatin dihydroxy acid form -> AMP + PPi + simvastatin lactone form  (cytosol)
   Evidence: PMID 11950779 Closed in the default model.

567. SMVitr (MAR13012)
   simvastatin lactone form [cytosol] -> simvastatin lactone form [endoplasmic reticulum] Closed in the default model.

568. SMVACIDitr (MAR13020)
   simvastatin dihydroxy acid form [cytosol] -> simvastatin dihydroxy acid form [endoplasmic reticulum] Closed in the default model.

569. uptake of simvastatin by hepatocytes (MAR12847)
   HCO3- [cytosol] + simvastatin lactone form [extracellular] -> HCO3- [extracellular] + simvastatin lactone form [cytosol]
   Genes: SLCO1B1
   Evidence: PMID 21245207, 19785645, 21942630 Closed in the default model.

570. uptake of tacrolimus by enterocytes (MAR12851)
   Tacrolimus [extracellular] -> Tacrolimus [cytosol]
   Evidence: PMID 12676880 Closed in the default model.

571. efflux of tacrolimus into intestinal lumen by P-gp (MAR12852)
   ATP [cytosol] + H2O [cytosol] + Tacrolimus [cytosol] -> ADP [cytosol] + H+ [cytosol] + Pi [cytosol] + Tacrolimus [extracellular]
   Genes: ABCB1 Closed in the default model.

572. TACRitr (MAR12982)
   Tacrolimus [cytosol] -> Tacrolimus [endoplasmic reticulum] Closed in the default model.